Membrane Lipid Metabolism in an organism or community that the file does not name
Subsystem of SRR9220123.asm1 (Gibbons-Lab/2021_microbiome_course_data), a genome-scale metabolic model of an organism or community that the file does not name. It holds 57 reactions and 25 genes.
The model file names no subsystems; reactions are grouped by the subsystem or pathway that their identifiers have in BiGG, VMH, KEGG or MetaCyc, so a group may be only a fragment of its pathway.

1. Acyl-CoA dehydrogenase (octadecanoyl-CoA) (ACOAD8f)
   Flavin adenine dinucleotide oxidized + Stearoyl-CoA (n-C18:0CoA) ⇌ Flavin adenine dinucleotide reduced + Trans-Octadec-2-enoyl-CoA  (cytosol)
   Genes: k141_136_37 or k141_167_106

2. 3-cis-2-trans-enoyl-CoA isomerase (CTECOAI8), EC 5.3.3.8
   Octadecenoyl-CoA (n-C18:1CoA) ⇌ Trans-Octadec-2-enoyl-CoA  (cytosol)
   Genes: k141_167_103 or k141_192_24 or k141_192_25 or k141_2_65 or k141_74_76

3. 3-hydroxyacyl-CoA dehydratase (3-hydroxyoctadecanoyl-CoA) (ECOAH8), EC 4.2.1.134, 4.2.1.17
   (S)-3-Hydroxyoctadecanoyl-CoA ⇌ H2O + Trans-Octadec-2-enoyl-CoA  (cytosol)
   Genes: k141_167_103 or k141_192_24 or k141_192_25 or k141_195_36 or k141_2_65 or k141_74_76

4. 3-cis-2-trans-enoyl-CoA isomerase (CTECOAI6), EC 5.3.3.8
   Tetradecenoyl-CoA (n-C14:1CoA) ⇌ Trans-Tetradec-2-enoyl-CoA  (cytosol)
   Genes: k141_167_103 or k141_192_24 or k141_192_25 or k141_2_65 or k141_74_76

5. Acyl-CoA dehydrogenase (tetradecanoyl-CoA) (ACOAD6f), EC 1.3.3.6, 1.3.8.7, 1.3.8.8, 1.3.8.9, 1.3.99.-, 1.3.99.3
   Flavin adenine dinucleotide oxidized + Tetradecanoyl-CoA (n-C14:0CoA) ⇌ Flavin adenine dinucleotide reduced + Trans-Tetradec-2-enoyl-CoA  (cytosol)
   Genes: k141_136_37 or k141_167_106

6. 3-hydroxyacyl-CoA dehydratase (3-hydroxytetradecanoyl-CoA) (ECOAH6), EC 4.2.1.17, 4.2.1.74
   (S)-3-Hydroxytetradecanoyl-CoA ⇌ H2O + Trans-Tetradec-2-enoyl-CoA  (cytosol)
   Genes: k141_167_103 or k141_192_24 or k141_192_25 or k141_192_26 or k141_195_36 or k141_2_65 or k141_74_76

7. 3-cis-2-trans-enoyl-CoA isomerase (CTECOAI7), EC 5.3.3.8
   Hexadecenoyl-CoA (n-C16:1CoA) ⇌ Trans-Hexadec-2-enoyl-CoA  (cytosol)
   Genes: k141_167_103 or k141_192_24 or k141_192_25 or k141_2_65 or k141_74_76

8. Acyl-CoA dehydrogenase (hexadecanoyl-CoA) (ACOAD7f), EC 1.3.3.6, 1.3.8.7, 1.3.8.8, 1.3.8.9, 1.3.99.-, 1.3.99.3
   Flavin adenine dinucleotide oxidized + Palmitoyl-CoA (n-C16:0CoA) ⇌ Flavin adenine dinucleotide reduced + Trans-Hexadec-2-enoyl-CoA  (cytosol)
   Genes: k141_136_37 or k141_167_106

9. 3-hydroxyacyl-CoA dehydratase (3-hydroxyhexadecanoyl-CoA) (ECOAH7), EC 4.2.1.17, 4.2.1.74
   (S)-3-Hydroxyhexadecanoyl-CoA ⇌ H2O + Trans-Hexadec-2-enoyl-CoA  (cytosol)
   Genes: k141_167_103 or k141_192_24 or k141_192_25 or k141_195_36 or k141_2_65 or k141_74_76

10. 3-ketoacyl-CoA thiolase (ACACT10)
   3-Oxododecanoyl-CoA + Coenzyme A → Acetyl-CoA + Decanoyl-CoA (n-C10:0CoA)  (cytosol)
   Genes: k141_109_125 or k141_195_35 or k141_74_75

11. Acetyl-CoA C-acetyltransferase (ACACT1r), EC 2.3.1.9
   2 Acetyl-CoA ⇌ Acetoacetyl-CoA + Coenzyme A  (cytosol)
   Genes: k141_109_125 or k141_192_28 or k141_195_35 or k141_229_10 or k141_74_75

12. 3-hydroxyacyl-CoA dehydrogenase (acetoacetyl-CoA) (HACD1), EC 1.1.1.35
   Acetoacetyl-CoA + H+ + Nicotinamide adenine dinucleotide - reduced ⇌ (S)-3-Hydroxybutanoyl-CoA + Nicotinamide adenine dinucleotide  (cytosol)
   Genes: k141_192_26 or k141_195_36 or k141_74_76

13. 3-hydroxyacyl-CoA dehydratase (3-hydroxybutanoyl-CoA) (ECOAH1), EC 4.2.1.150, 4.2.1.17, 4.2.1.55
   (S)-3-Hydroxybutanoyl-CoA ⇌ Crotonoyl-CoA + H2O  (cytosol)
   Genes: k141_167_103 or k141_192_24 or k141_192_25 or k141_195_36 or k141_2_65 or k141_74_76

14. Acyl-CoA dehydrogenase (butanoyl-CoA) (ACOAD1fr)
   Crotonoyl-CoA + Flavin adenine dinucleotide reduced → Butanoyl-CoA + Flavin adenine dinucleotide oxidized  (cytosol)
   Genes: k141_182_103 or k141_182_99

15. Acetyl-CoA C-acyltransferase (butanoyl-CoA) (r) (ACACT2r), EC 2.3.1.16, 2.3.1.9
   Acetyl-CoA + Butanoyl-CoA ⇌ 3-Oxohexanoyl-CoA + Coenzyme A  (cytosol)
   Genes: k141_109_125 or k141_195_35 or k141_229_10 or k141_74_75

16. 3-ketoacyl-CoA thiolase (ACACT11)
   3-Oxohexanoyl-CoA + Coenzyme A → Acetyl-CoA + Butanoyl-CoA  (cytosol)
   Genes: k141_109_125 or k141_195_35 or k141_74_75

17. Acetyl-CoA C-acyltransferase (hexanoyl-CoA) (r) (ACACT3r), EC 2.3.1.9
   Acetyl-CoA + Hexanoyl-CoA (n-C6:0CoA) ⇌ 3-Oxooctanoyl-CoA + Coenzyme A  (cytosol)
   Genes: k141_109_125 or k141_195_35 or k141_229_10 or k141_74_75

18. 3-ketoacyl-CoA thiolase (ACACT8)
   3-Oxooctanoyl-CoA + Coenzyme A → Acetyl-CoA + Hexanoyl-CoA (n-C6:0CoA)  (cytosol)
   Genes: k141_109_125 or k141_195_35 or k141_74_75

19. Acetyl-CoA C-acyltransferase (octanoyl-CoA) (r) (ACACT4r), EC 2.3.1.16, 2.3.1.9
   Acetyl-CoA + Octanoyl-CoA (n-C8:0CoA) ⇌ 3-Oxodecanoyl-CoA + Coenzyme A  (cytosol)
   Genes: k141_109_125 or k141_195_35 or k141_229_10 or k141_74_75

20. 3-ketoacyl-CoA thiolase (ACACT13)
   3-Oxodecanoyl-CoA + Coenzyme A → Acetyl-CoA + Octanoyl-CoA (n-C8:0CoA)  (cytosol)
   Genes: k141_109_125 or k141_195_35 or k141_74_75

21. Acetyl-CoA C-acyltransferase (decanoyl-CoA) (r) (ACACT5r), EC 2.3.1.9
   Acetyl-CoA + Decanoyl-CoA (n-C10:0CoA) ⇌ 3-Oxododecanoyl-CoA + Coenzyme A  (cytosol)
   Genes: k141_109_125 or k141_195_35 or k141_229_10 or k141_74_75

22. 3-hydroxyacyl-CoA dehydrogenase (3-oxododecanoyl-CoA) (HACD5), EC 1.1.1.211, 1.1.1.35
   3-Oxododecanoyl-CoA + H+ + Nicotinamide adenine dinucleotide - reduced ⇌ (S)-3-Hydroxydodecanoyl-CoA + Nicotinamide adenine dinucleotide  (cytosol)
   Genes: k141_192_26 or k141_195_36 or k141_74_76

23. 3-hydroxyacyl-CoA dehydratase (3-hydroxydodecanoyl-CoA) (ECOAH5), EC 4.2.1.17, 4.2.1.74
   (S)-3-Hydroxydodecanoyl-CoA ⇌ Trans-Dodec-2-enoyl-CoA + H2O  (cytosol)
   Genes: k141_167_103 or k141_192_24 or k141_192_25 or k141_192_26 or k141_195_36 or k141_2_65 or k141_74_76

24. Acyl-CoA dehydrogenase (dodecanoyl-CoA) (ACOAD5f), EC 1.3.3.6, 1.3.8.7, 1.3.8.8, 1.3.99.-, 1.3.99.3
   Dodecanoyl-CoA (n-C12:0CoA) + Flavin adenine dinucleotide oxidized ⇌ Trans-Dodec-2-enoyl-CoA + Flavin adenine dinucleotide reduced  (cytosol)
   Genes: k141_136_37 or k141_167_106

25. 3-hydroxyacyl-CoA dehydrogenase (3-oxododecanoyl-CoA) (HACD5i), EC 1.1.1.211, 1.1.1.35
   (S)-3-Hydroxydodecanoyl-CoA + Nicotinamide adenine dinucleotide → 3-Oxododecanoyl-CoA + H+ + Nicotinamide adenine dinucleotide - reduced  (cytosol)
   Genes: k141_195_36 or k141_71_39 or k141_74_76

26. Acetyl-CoA C-acyltransferase (dodecanoyl-CoA) (r) (ACACT6r), EC 2.3.1.16, 2.3.1.9
   Acetyl-CoA + Dodecanoyl-CoA (n-C12:0CoA) ⇌ 3-Oxotetradecanoyl-CoA + Coenzyme A  (cytosol)
   Genes: k141_109_125 or k141_195_35 or k141_229_10 or k141_74_75

27. 3-ketoacyl-CoA thiolase (ACACT9)
   3-Oxotetradecanoyl-CoA + Coenzyme A → Acetyl-CoA + Dodecanoyl-CoA (n-C12:0CoA)  (cytosol)
   Genes: k141_109_125 or k141_195_35 or k141_74_75

28. Acetyl-CoA C-acyltransferase (tetradecanoyl-CoA) (r) (ACACT7r), EC 2.3.1.155, 2.3.1.16, 2.3.1.9
   Acetyl-CoA + Tetradecanoyl-CoA (n-C14:0CoA) ⇌ 3-Oxohexadecanoyl-CoA + Coenzyme A  (cytosol)
   Genes: k141_109_125 or k141_195_35 or k141_229_10 or k141_74_75

29. 3-ketoacyl-CoA thiolase (ACACT12)
   3-Oxohexadecanoyl-CoA + Coenzyme A → Acetyl-CoA + Tetradecanoyl-CoA (n-C14:0CoA)  (cytosol)
   Genes: k141_109_125 or k141_195_35 or k141_74_75

30. Acetyl-CoA acyltransferase (hexadecanoyl-CoA), (r) (ACACT8r)
   3-Oxooctadecanoyl-CoA + Coenzyme A ⇌ Acetyl-CoA + Palmitoyl-CoA (n-C16:0CoA)  (cytosol)
   Genes: k141_109_125 or k141_195_35 or k141_229_10 or k141_74_75

31. Acetyl-CoA carboxylase (ACCOAC), EC 6.4.1.2
   Acetyl-CoA + ATP + Bicarbonate → ADP + H+ + Malonyl CoA + Phosphate  (cytosol)
   Genes: k141_142_40 or k141_142_41 or k141_167_248 or k141_195_60 or (k141_142_40 and k141_142_41) or (k141_142_41 and k141_167_248) or (k141_142_41 and k141_195_60) or (k141_142_40 and k141_142_41 and k141_167_248 and k141_195_60)

32. Malonyl-CoA-ACP transacylase (MCOATA), EC 2.3.1.-, 2.3.1.0, 2.3.1.39, 2.3.1.85, 2.3.1.86
   Acyl carrier protein + Malonyl CoA ⇌ Coenzyme A + Malonyl-[acyl-carrier protein]  (cytosol)
   Genes: k141_75_49 or k141_76_20 or (k141_75_47 and k141_75_49)

33. Acetyl-CoA:oxalate CoA-transferase (ACOXT)
   Acetyl-CoA + Oxalate ⇌ Acetate + Oxalyl-CoA  (cytosol)
   Genes: k141_195_22

34. Acetyl-CoA C-acyltransferase (3-oxovaleryl-CoA) (VCACT)
   Acetyl-CoA + Propanoyl-CoA ⇌ 3-Ocopentanoyl-CoA + Coenzyme A  (cytosol)
   Genes: k141_109_125 or k141_229_10 or k141_74_75

35. 3-hydroxyacyl-CoA dehydrogenase (3-hydroxyacyl-CoA dehydrogenase (3-oxovaleryl-CoA)) (HVCD)
   3-Ocopentanoyl-CoA + H+ + Nicotinamide adenine dinucleotide - reduced ⇌ 3-Hydroxypentoyl-CoA + Nicotinamide adenine dinucleotide  (cytosol)
   Genes: k141_192_26 or k141_71_39 or k141_74_76

36. 3-hydroxyacyl-CoA dehydratase (3-hydroxypentanoyl-CoA) (VECOAH)
   3-Hydroxypentoyl-CoA ⇌ H2O + Pent-2-enoyl-CoA  (cytosol)
   Genes: k141_167_103 or k141_192_24 or k141_192_25 or k141_2_65 or k141_74_76

37. 3-hydroxyacyl-CoA dehydrogenase (3-oxohexadecanoyl-CoA) (HACD7), EC 1.1.1.211, 1.1.1.35
   3-Oxohexadecanoyl-CoA + H+ + Nicotinamide adenine dinucleotide - reduced ⇌ (S)-3-Hydroxyhexadecanoyl-CoA + Nicotinamide adenine dinucleotide  (cytosol)
   Genes: k141_192_26 or k141_195_36 or k141_74_76

38. 3-hydroxyacyl-CoA dehydrogenase (3-oxohexadecanoyl-CoA) (HACD7i), EC 1.1.1.211, 1.1.1.35
   (S)-3-Hydroxyhexadecanoyl-CoA + Nicotinamide adenine dinucleotide → 3-Oxohexadecanoyl-CoA + H+ + Nicotinamide adenine dinucleotide - reduced  (cytosol)
   Genes: k141_195_36 or k141_71_39 or k141_74_76

39. 3-hydroxyacyl-CoA dehydrogenase (3-oxotetradecanoyl-CoA) (HACD6), EC 1.1.1.211, 1.1.1.35
   3-Oxotetradecanoyl-CoA + H+ + Nicotinamide adenine dinucleotide - reduced ⇌ (S)-3-Hydroxytetradecanoyl-CoA + Nicotinamide adenine dinucleotide  (cytosol)
   Genes: k141_192_26 or k141_195_36 or k141_74_76

40. 3-hydroxyacyl-CoA dehydrogenase (3-oxotetradecanoyl-CoA) (HACD6i), EC 1.1.1.211, 1.1.1.35
   (S)-3-Hydroxytetradecanoyl-CoA + Nicotinamide adenine dinucleotide → 3-Oxotetradecanoyl-CoA + H+ + Nicotinamide adenine dinucleotide - reduced  (cytosol)
   Genes: k141_195_36 or k141_71_39 or k141_74_76

41. Acyl-CoA dehydrogenase (octanoyl-CoA) (ACOAD3f), EC 1.3.3.6, 1.3.8.7, 1.3.8.8, 1.3.99.-, 1.3.99.3
   Flavin adenine dinucleotide oxidized + Octanoyl-CoA (n-C8:0CoA) ⇌ Flavin adenine dinucleotide reduced + Trans-Oct-2-enoyl-CoA  (cytosol)
   Genes: k141_136_37 or k141_167_106

42. 3-hydroxyacyl-CoA dehydratase (3-hydroxyoctanoyl-CoA) (ECOAH3), EC 4.2.1.17, 4.2.1.74
   (S)-3-Hydroxyoctanoyl-CoA ⇌ H2O + Trans-Oct-2-enoyl-CoA  (cytosol)
   Genes: k141_167_103 or k141_192_24 or k141_192_25 or k141_192_26 or k141_195_36 or k141_2_65 or k141_74_76

43. 3-hydroxyacyl-CoA dehydrogenase (3-oxodecanoyl-CoA) (HACD4), EC 1.1.1.211, 1.1.1.35
   3-Oxodecanoyl-CoA + H+ + Nicotinamide adenine dinucleotide - reduced ⇌ (S)-3-Hydroxydecanoyl-CoA + Nicotinamide adenine dinucleotide  (cytosol)
   Genes: k141_192_26 or k141_195_36 or k141_74_76

44. 3-hydroxyacyl-CoA dehydratase (3-hydroxydecanoyl-CoA) (ECOAH4), EC 4.2.1.17, 4.2.1.74
   (S)-3-Hydroxydecanoyl-CoA ⇌ Trans-Dec-2-enoyl-CoA + H2O  (cytosol)
   Genes: k141_167_103 or k141_192_24 or k141_192_25 or k141_192_26 or k141_195_36 or k141_2_65 or k141_74_76

45. Acyl-CoA dehydrogenase (decanoyl-CoA) (ACOAD4f), EC 1.3.99.3
   Decanoyl-CoA (n-C10:0CoA) + Flavin adenine dinucleotide oxidized ⇌ Trans-Dec-2-enoyl-CoA + Flavin adenine dinucleotide reduced  (cytosol)
   Genes: k141_136_37 or k141_167_106

46. 3-hydroxyacyl-CoA dehydrogenase (3-oxodecanoyl-CoA) (HACD4i), EC 1.1.1.211, 1.1.1.35
   (S)-3-Hydroxydecanoyl-CoA + Nicotinamide adenine dinucleotide → 3-Oxodecanoyl-CoA + H+ + Nicotinamide adenine dinucleotide - reduced  (cytosol)
   Genes: k141_195_36 or k141_71_39 or k141_74_76

47. Acyl-CoA dehydrogenase (hexanoyl-CoA) (ACOAD2f), EC 1.3.99.3
   Flavin adenine dinucleotide oxidized + Hexanoyl-CoA (n-C6:0CoA) ⇌ Flavin adenine dinucleotide reduced + Trans-Hex-2-enoyl-CoA  (cytosol)
   Genes: k141_136_37 or k141_167_106

48. 3-hydroxyacyl-CoA dehydratase (3-hydroxyhexanoyl-CoA) (ECOAH2), EC 4.2.1.17, 4.2.1.74
   (S)-3-Hydroxyhexanoyl-CoA ⇌ H2O + Trans-Hex-2-enoyl-CoA  (cytosol)
   Genes: k141_167_103 or k141_192_24 or k141_192_25 or k141_192_26 or k141_195_36 or k141_2_65 or k141_74_76

49. 3-hydroxyacyl-CoA dehydrogenase (3-oxooctanoyl-CoA) (HACD3), EC 1.1.1.211, 1.1.1.35
   3-Oxooctanoyl-CoA + H+ + Nicotinamide adenine dinucleotide - reduced ⇌ (S)-3-Hydroxyoctanoyl-CoA + Nicotinamide adenine dinucleotide  (cytosol)
   Genes: k141_192_26 or k141_195_36 or k141_74_76

50. 3-hydroxyacyl-CoA dehydrogenase (3-oxooctanoyl-CoA) (HACD3i), EC 1.1.1.211, 1.1.1.35
   (S)-3-Hydroxyoctanoyl-CoA + Nicotinamide adenine dinucleotide → 3-Oxooctanoyl-CoA + H+ + Nicotinamide adenine dinucleotide - reduced  (cytosol)
   Genes: k141_195_36 or k141_71_39 or k141_74_76

51. Acyl-CoA dehydrogenase (butanoyl-CoA) (ACOAD1f), EC 1.3.3.6, 1.3.8.1, 1.3.8.7, 1.3.99.-, 1.3.99.3
   Butanoyl-CoA + Flavin adenine dinucleotide oxidized → Crotonoyl-CoA + Flavin adenine dinucleotide reduced  (cytosol)
   Genes: k141_136_37 or k141_167_106

52. 3-hydroxyacyl-CoA dehydrogenase (3-oxohexanoyl-CoA) (HACD2), EC 1.1.1.211, 1.1.1.35
   3-Oxohexanoyl-CoA + H+ + Nicotinamide adenine dinucleotide - reduced ⇌ (S)-3-Hydroxyhexanoyl-CoA + Nicotinamide adenine dinucleotide  (cytosol)
   Genes: k141_192_26 or k141_195_36 or k141_74_76

53. 3-hydroxyacyl-CoA dehydrogenase (3-oxohexanoyl-CoA) (HACD2i), EC 1.1.1.211, 1.1.1.35
   (S)-3-Hydroxyhexanoyl-CoA + Nicotinamide adenine dinucleotide → 3-Oxohexanoyl-CoA + H+ + Nicotinamide adenine dinucleotide - reduced  (cytosol)
   Genes: k141_195_36 or k141_71_39 or k141_74_76

54. 3-hydroxyacyl-CoA dehydrogenase (acetoacetyl-CoA) (HACD1i), EC 1.1.1.35
   (S)-3-Hydroxybutanoyl-CoA + Nicotinamide adenine dinucleotide → Acetoacetyl-CoA + H+ + Nicotinamide adenine dinucleotide - reduced  (cytosol)
   Genes: k141_192_26 or k141_195_36 or k141_71_39 or k141_74_76

55. 3-ketoacyl-CoA thiolase (KAT1), EC 2.3.1.9
   Acetoacetyl-CoA + Coenzyme A → 2 Acetyl-CoA  (cytosol)
   Genes: k141_109_125 or k141_195_35 or k141_74_75

56. 3-hydroxyacyl-CoA dehydrogenase (3-oxooctadecanoyl-CoA), peroxisomal (HACD8), EC 1.1.1.35
   3-Oxooctadecanoyl-CoA + H+ + Nicotinamide adenine dinucleotide - reduced ⇌ (S)-3-Hydroxyoctadecanoyl-CoA + Nicotinamide adenine dinucleotide  (cytosol)
   Genes: k141_192_26 or k141_195_36 or k141_74_76

57. 3-hydroxyacyl-CoA dehydrogenase (3-oxooctadecanoyl-CoA) (HACD8i), EC 1.1.1.35
   (S)-3-Hydroxyoctadecanoyl-CoA + Nicotinamide adenine dinucleotide → 3-Oxooctadecanoyl-CoA + H+ + Nicotinamide adenine dinucleotide - reduced  (cytosol)
   Genes: k141_192_24 or k141_195_36 or k141_74_76

Genes: k141_109_125, k141_195_35, k141_74_75, k141_192_28, k141_229_10, k141_142_40, k141_142_41, k141_167_248, k141_195_60, k141_136_37, k141_167_106, k141_182_103, k141_182_99, k141_195_22, k141_167_103, k141_192_24, k141_192_25, k141_2_65, k141_74_76, k141_195_36, k141_192_26, k141_71_39, k141_75_49, k141_76_20, k141_75_47